AGORA 1.03 Lactobacillus amylolyticus DSM 11664: Arginine and proline metabolism
Organism: Lactobacillus amylolyticus DSM 11664
3 reactions and 2 genes.

reaction | equation | compartment | EC | gene rule | PMID
ACOCT: N-acetylornithine carbamoyltransferase | N(2)-acetyl-L-ornithine + Carbamoyl phosphate → N-Acetyl-L-citrulline + phosphate | cytosol | - | 585524.3.peg. | -
MTAN: methylthioadenosine nucleosidase | 5-Methylthioadenosine + H2O → 5-Methylthio-D-ribose + Adenine | cytosol | 3.2.2.16, 3.2.2.9 | 585524.3.peg.261 | -
ORNTAC: ornithine transacetylase | N(2)-acetyl-L-ornithine + L-glutamate(1-) ⇌ N-acetyl-L-glutamate(2-) + Ornithine | cytosol | 2.3.1.35 | 585524.3.peg. | -

Genes: 585524.3.peg., 585524.3.peg.261